A KEGG organism pathway
Organism: Corynebacterium poyangense (Prokaryotes > Bacteria > Actinomycetota > Corynebacterium) (part 2 of 6)
Derived from the reference map by orthology, which does not show that the pathway is active here.

## Reaction sequence 10
(7) 1-Hydroxy-2-methyl-2-butenyl 4-diphosphate <=> Isopentenyl diphosphate. 1-Hydroxy-2-methyl-2-butenyl 4-diphosphate + 2 Reduced ferredoxin + 2 H+ <=> Isopentenyl diphosphate + 2 Oxidized ferredoxin + H2O (R05884, EC 1.17.7.4). Catalysed by 4-hydroxy-3-methylbut-2-en-1-yl diphosphate reductase: GP475_04355.
(8) Isopentenyl diphosphate <=> Dimethylallyl diphosphate (R01123, EC 5.3.3.2). Catalysed by isopentenyl-diphosphate Delta-isomerase: GP475_08505.

## Reaction sequence 11
(1) L-Glutamyl-tRNA(Glu) <=> (S)-4-Amino-5-oxopentanoate. L-Glutamyl-tRNA(Glu) + NADPH + H+ <=> (S)-4-Amino-5-oxopentanoate + tRNA(Glu) + NADP+ (R04109, EC 1.2.1.70). Catalysed by glutamyl-tRNA reductase: GP475_01905.
(2) (S)-4-Amino-5-oxopentanoate <=> 5-Aminolevulinate. 5-Aminolevulinate <=> (S)-4-Amino-5-oxopentanoate (R02272, EC 5.4.3.8). Catalysed by glutamate-1-semialdehyde 2,1-aminomutase: hemL (GP475_01955).
(3) 5-Aminolevulinate <=> Porphobilinogen. 2 5-Aminolevulinate <=> Porphobilinogen + 2 H2O (R00036, EC 4.2.1.24). Catalysed by porphobilinogen synthase: hemB (GP475_01925).
(4) Porphobilinogen <=> Hydroxymethylbilane. 4 Porphobilinogen + H2O <=> Hydroxymethylbilane + 4 Ammonia (R00084, EC 2.5.1.61). Catalysed by hydroxymethylbilane synthase: hemC (GP475_01910).
(5) Hydroxymethylbilane <=> Uroporphyrinogen III. Hydroxymethylbilane <=> Uroporphyrinogen III + H2O (R03165, EC 4.2.1.75). Catalysed by uroporphyrinogen III methyltransferase / synthase: GP475_01920.
(6) Uroporphyrinogen III <=> Coproporphyrinogen III. Uroporphyrinogen III <=> Coproporphyrinogen III + 4 CO2 (R03197, EC 4.1.1.37). Catalysed by uroporphyrinogen decarboxylase: hemE (GP475_01940).
(7) Coproporphyrinogen III <=> Coproporphyrin III. Coproporphyrinogen III + 3 Oxygen <=> Coproporphyrin III + 3 Hydrogen peroxide (R04178, EC 1.3.3.15). Catalysed by protoporphyrinogen/coproporphyrinogen III oxidase: GP475_01945.
(8) Coproporphyrin III <=> Fe-coproporphyrin III. Fe-coproporphyrin III + 2 H+ <=> Coproporphyrin III + Fe2+ (R11329, EC 4.99.1.9). Catalysed by protoporphyrin/coproporphyrin ferrochelatase: GP475_06040.
(9) Fe-coproporphyrin III <=> Heme. Fe-coproporphyrin III + 2 Hydrogen peroxide <=> Heme + 2 CO2 + 4 H2O (R11522, EC 1.3.98.5). Catalysed by hydrogen peroxide-dependent heme synthase: GP475_06640.

## Reaction sequence 12
(1) ADP <=> dADP. dADP + Thioredoxin disulfide + H2O <=> Thioredoxin + ADP (R02017, EC 1.17.4.1). Catalysed by ribonucleoside-diphosphate reductase alpha chain: nrdE (GP475_09855); ribonucleoside-diphosphate reductase beta chain: nrdF (GP475_09840).
(2) dADP <=> dATP. ATP + dADP <=> ADP + dATP (R01137, EC 2.7.4.6). Catalysed by nucleoside-diphosphate kinase: GP475_09150.
(3) New starting compound: GDP <=> dGDP. dGDP + Thioredoxin disulfide + H2O <=> GDP + Thioredoxin (R02019, EC 1.17.4.1). Catalysed by ribonucleoside-diphosphate reductase alpha chain: nrdE; ribonucleoside-diphosphate reductase beta chain: nrdF.
(4) dGDP <=> dGTP. ATP + dGDP <=> ADP + dGTP (R01857, EC 2.7.4.6). Catalysed by nucleoside-diphosphate kinase: GP475_09150.
(5) New starting compound: CDP <=> dCDP. dCDP + Thioredoxin disulfide + H2O <=> Thioredoxin + CDP (R02024, EC 1.17.4.1). Catalysed by ribonucleoside-diphosphate reductase alpha chain: nrdE; ribonucleoside-diphosphate reductase beta chain: nrdF.
(6) dCDP <=> dCTP. ATP + dCDP <=> ADP + dCTP (R02326, EC 2.7.4.6). Catalysed by nucleoside-diphosphate kinase: GP475_09150.
(7) New starting compound: UDP <=> dUDP. dUDP + Thioredoxin disulfide + H2O <=> Thioredoxin + UDP (R02018, EC 1.17.4.1). Catalysed by ribonucleoside-diphosphate reductase alpha chain: nrdE; ribonucleoside-diphosphate reductase beta chain: nrdF.
(8) dUDP <=> dUTP. ATP + dUDP <=> ADP + dUTP (R02331, EC 2.7.4.6). Catalysed by nucleoside-diphosphate kinase: GP475_09150.

## Reaction sequence 13
(1) Benzoate <=> (1R,6S)-1,6-Dihydroxycyclohexa-2,4-diene-1-carboxylate. Benzoate + NADH + H+ + Oxygen <=> (1R,6S)-1,6-Dihydroxycyclohexa-2,4-diene-1-carboxylate + NAD+ (R05621, EC 1.14.12.10). Catalysed by benzoate/toluate 1,2-dioxygenase subunit alpha: benA (GP475_09395); benzoate/toluate 1,2-dioxygenase subunit beta: benB (GP475_09400); benzoate/toluate 1,2-dioxygenase reductase component: GP475_09405.
(2) (1R,6S)-1,6-Dihydroxycyclohexa-2,4-diene-1-carboxylate <=> Catechol. (1R,6S)-1,6-Dihydroxycyclohexa-2,4-diene-1-carboxylate + NAD+ <=> Catechol + NADH + CO2 + H+ (R00813, EC 1.3.1.25). Catalysed by dihydroxycyclohexadiene carboxylate dehydrogenase: GP475_09410.
(3) New starting compound: Toluate <=> cis-1,2-Dihydroxy-4-methylcyclohexa-3,5-diene-1-carboxylate. Toluate + Oxygen + NADH + H+ <=> cis-1,2-Dihydroxy-4-methylcyclohexa-3,5-diene-1-carboxylate + NAD+ (R05290, EC 1.14.12.-). Catalysed by benzoate/toluate 1,2-dioxygenase subunit alpha: benA; benzoate/toluate 1,2-dioxygenase subunit beta: benB; benzoate/toluate 1,2-dioxygenase reductase component: GP475_09405.
(4) cis-1,2-Dihydroxy-4-methylcyclohexa-3,5-diene-1-carboxylate <=> 4-Methylcatechol. cis-1,2-Dihydroxy-4-methylcyclohexa-3,5-diene-1-carboxylate + NAD+ <=> 4-Methylcatechol + CO2 + NADH + H+ (R05292, EC 1.3.1.67). Catalysed by dihydroxycyclohexadiene carboxylate dehydrogenase: GP475_09410.
(5) New starting compound: o-Toluate <=> 1,2-Dihydroxy-6-methylcyclohexa-3,5-dienecarboxylate. o-Toluate + Oxygen + NADH + H+ <=> 1,2-Dihydroxy-6-methylcyclohexa-3,5-dienecarboxylate + NAD+ (R05428, EC 1.14.12.-). Catalysed by benzoate/toluate 1,2-dioxygenase subunit alpha: benA; benzoate/toluate 1,2-dioxygenase subunit beta: benB; benzoate/toluate 1,2-dioxygenase reductase component: GP475_09405.
(6) 1,2-Dihydroxy-6-methylcyclohexa-3,5-dienecarboxylate <=> 2,3-Dihydroxytoluene. 1,2-Dihydroxy-6-methylcyclohexa-3,5-dienecarboxylate + NAD+ <=> 2,3-Dihydroxytoluene + NADH + CO2 + H+ (R05314, EC 1.3.1.68). Catalysed by dihydroxycyclohexadiene carboxylate dehydrogenase: GP475_09410.
(7) New starting compound: m-Methylbenzoate <=> 1,6-Dihydroxy-5-methylcyclohexa-2,4-dienecarboxylate. m-Methylbenzoate + NADH + Oxygen + H+ <=> 1,6-Dihydroxy-5-methylcyclohexa-2,4-dienecarboxylate + NAD+ (R05665, EC 1.14.12.-). Catalysed by benzoate/toluate 1,2-dioxygenase subunit alpha: benA; benzoate/toluate 1,2-dioxygenase subunit beta: benB; benzoate/toluate 1,2-dioxygenase reductase component: GP475_09405.
(8) 1,6-Dihydroxy-5-methylcyclohexa-2,4-dienecarboxylate <=> 2,3-Dihydroxytoluene. 1,6-Dihydroxy-5-methylcyclohexa-2,4-dienecarboxylate + NAD+ <=> 2,3-Dihydroxytoluene + CO2 + NADH + H+ (R05309, EC 1.3.1.-). Catalysed by dihydroxycyclohexadiene carboxylate dehydrogenase: GP475_09410.

## Reaction sequence 14 (genes listed for only part of it)
(1) Oxaloacetate + Propanoyl-CoA <=> 2-Methylcitrate. 2-Methylcitrate + CoA <=> Propanoyl-CoA + Oxaloacetate + H2O (R00931, EC 2.3.3.5). Catalysed by 2-methylcitrate synthase: GP475_02980.
(2) 2-Methylcitrate <=> 2-Methyl-trans-aconitate. Reaction R11263. No gene is listed for this step.
(3) 2-Methyl-trans-aconitate <=> (Z)-But-2-ene-1,2,3-tricarboxylate. Reaction R11264. No gene is listed for this step.
Alternative to steps 2-3: 2-Methylcitrate <=> (Z)-But-2-ene-1,2,3-tricarboxylate. 2-Methylcitrate <=> (Z)-But-2-ene-1,2,3-tricarboxylate + H2O (R04424, EC 4.2.1.79). Catalysed by 2-methylcitrate dehydratase: GP475_02970.
(4) (Z)-But-2-ene-1,2,3-tricarboxylate <=> (2S,3R)-3-Hydroxybutane-1,2,3-tricarboxylate. (2S,3R)-3-Hydroxybutane-1,2,3-tricarboxylate <=> (Z)-But-2-ene-1,2,3-tricarboxylate + H2O (R04425, EC 4.2.1.99). Catalysed by aconitate hydratase A / 2-methylisocitrate dehydratase: acnA.
(5) (2S,3R)-3-Hydroxybutane-1,2,3-tricarboxylate <=> Succinate. (2S,3R)-3-Hydroxybutane-1,2,3-tricarboxylate <=> Pyruvate + Succinate (R00409, EC 4.1.3.30). Catalysed by methylisocitrate lyase: prpB (GP475_02975).
(6) Succinate <=> Fumarate. Reaction R02164 (sdhA, GP475_01780, GP475_01770), as in step 8 of reaction sequence 2.
(7) Fumarate <=> (S)-Malate. Reaction R01082 (GP475_04330), as in step 9 of reaction sequence 2.
(8) (S)-Malate <=> Oxaloacetate. Reaction R00342 (GP475_09175), as in step 10 of reaction sequence 2. Alternatively: Reaction R00361 (mqo), as in step 10 of reaction sequence 2.

## Reaction sequence 15
(1) D-Fructose 6-phosphate <=> D-Glucosamine 6-phosphate. L-Glutamine + D-Fructose 6-phosphate <=> L-Glutamate + D-Glucosamine 6-phosphate (R00768, EC 2.6.1.16). Catalysed by glutamine---fructose-6-phosphate transaminase (isomerizing): glmS (GP475_02680).
(2) D-Glucosamine 6-phosphate <=> alpha-D-Glucosamine 1-phosphate. alpha-D-Glucosamine 1-phosphate <=> D-Glucosamine 6-phosphate (R02060, EC 5.4.2.10). Catalysed by phosphoglucosamine mutase: GP475_02655.
(3) alpha-D-Glucosamine 1-phosphate <=> N-Acetyl-alpha-D-glucosamine 1-phosphate. Acetyl-CoA + alpha-D-Glucosamine 1-phosphate <=> CoA + N-Acetyl-alpha-D-glucosamine 1-phosphate (R05332, EC 2.3.1.157). Catalysed by bifunctional UDP-N-acetylglucosamine pyrophosphorylase / glucosamine-1-phosphate N-acetyltransferase: glmU (GP475_04140).
(4) N-Acetyl-alpha-D-glucosamine 1-phosphate <=> UDP-N-acetyl-alpha-D-glucosamine. UTP + N-Acetyl-alpha-D-glucosamine 1-phosphate <=> Diphosphate + UDP-N-acetyl-alpha-D-glucosamine (R00416, EC 2.7.7.23). Catalysed by bifunctional UDP-N-acetylglucosamine pyrophosphorylase / glucosamine-1-phosphate N-acetyltransferase: glmU.
(5) UDP-N-acetyl-alpha-D-glucosamine <=> UDP-N-acetyl-3-(1-carboxyvinyl)-D-glucosamine. Phosphoenolpyruvate + UDP-N-acetyl-alpha-D-glucosamine <=> UDP-N-acetyl-3-(1-carboxyvinyl)-D-glucosamine + Orthophosphate (R00660, EC 2.5.1.7). Catalysed by UDP-N-acetylglucosamine 1-carboxyvinyltransferase: murA (GP475_10000).
(6) UDP-N-acetyl-3-(1-carboxyvinyl)-D-glucosamine <=> UDP-N-acetylmuramate. UDP-N-acetylmuramate + NAD+ <=> UDP-N-acetyl-3-(1-carboxyvinyl)-D-glucosamine + NADH + H+ (R03191, EC 1.3.1.98). Catalysed by UDP-N-acetylmuramate dehydrogenase: GP475_01825. Alternatively: UDP-N-acetylmuramate + NADP+ <=> UDP-N-acetyl-3-(1-carboxyvinyl)-D-glucosamine + NADPH + H+ (R03192, EC 1.3.1.98). Catalysed by UDP-N-acetylmuramate dehydrogenase: GP475_01825.

## Reaction sequence 16 (genes listed for only part of it)
(1) Phosphoenolpyruvate + D-Erythrose 4-phosphate <=> 2-Dehydro-3-deoxy-D-arabino-heptonate 7-phosphate. Phosphoenolpyruvate + D-Erythrose 4-phosphate + H2O <=> 2-Dehydro-3-deoxy-D-arabino-heptonate 7-phosphate + Orthophosphate (R01826, EC 2.5.1.54). Catalysed by 3-deoxy-7-phosphoheptulonate synthase: GP475_07920.
(2) 2-Dehydro-3-deoxy-D-arabino-heptonate 7-phosphate <=> 3-Dehydroquinate. 2-Dehydro-3-deoxy-D-arabino-heptonate 7-phosphate <=> 3-Dehydroquinate + Orthophosphate (R03083, EC 4.2.3.4). Catalysed by 3-dehydroquinate synthase: GP475_06370.
(3) 3-Dehydroquinate <=> 3-Dehydroshikimate. 3-Dehydroquinate <=> 3-Dehydroshikimate + H2O (R03084, EC 4.2.1.10). Catalysed by 3-dehydroquinate dehydratase II: aroQ (GP475_06365).
(4) 3-Dehydroshikimate <=> Shikimate. Reaction R02413. No gene is listed for this step.
(5) Shikimate <=> Shikimate 3-phosphate. ATP + Shikimate <=> ADP + Shikimate 3-phosphate (R02412, EC 2.7.1.71). Catalysed by shikimate kinase: GP475_06375.
(6) Shikimate 3-phosphate <=> 5-O-(1-Carboxyvinyl)-3-phosphoshikimate. Phosphoenolpyruvate + Shikimate 3-phosphate <=> Orthophosphate + 5-O-(1-Carboxyvinyl)-3-phosphoshikimate (R03460, EC 2.5.1.19). Catalysed by 3-phosphoshikimate 1-carboxyvinyltransferase: aroA (GP475_03300).
(7) 5-O-(1-Carboxyvinyl)-3-phosphoshikimate <=> Chorismate. 5-O-(1-Carboxyvinyl)-3-phosphoshikimate <=> Chorismate + Orthophosphate (R01714, EC 4.2.3.5). Catalysed by chorismate synthase: aroC (GP475_06380).

## Reaction sequence 17
(1) Chorismate <=> Anthranilate. Chorismate + Ammonia <=> Anthranilate + Pyruvate + H2O (R00985, EC 4.1.3.27). Catalysed by anthranilate synthase component I: GP475_12200; anthranilate synthase component II: GP475_12205. Alternatively: Chorismate + L-Glutamine <=> Anthranilate + Pyruvate + L-Glutamate (R00986, EC 4.1.3.27). Catalysed by anthranilate synthase component I: GP475_12200; anthranilate synthase component II: GP475_12205.
(2) Anthranilate <=> N-(5-Phospho-D-ribosyl)anthranilate. N-(5-Phospho-D-ribosyl)anthranilate + Diphosphate <=> Anthranilate + 5-Phospho-alpha-D-ribose 1-diphosphate (R01073, EC 2.4.2.18). Catalysed by anthranilate phosphoribosyltransferase: trpD (GP475_12210).
(3) N-(5-Phospho-D-ribosyl)anthranilate <=> 1-(2-Carboxyphenylamino)-1-deoxy-D-ribulose 5-phosphate (R03509, EC 5.3.1.24). Catalysed by indole-3-glycerol phosphate synthase / phosphoribosylanthranilate isomerase: trpCF (GP475_12215); phosphoribosyl isomerase A: priA.
(4) 1-(2-Carboxyphenylamino)-1-deoxy-D-ribulose 5-phosphate <=> Indoleglycerol phosphate. 1-(2-Carboxyphenylamino)-1-deoxy-D-ribulose 5-phosphate <=> Indoleglycerol phosphate + CO2 + H2O (R03508, EC 4.1.1.48). Catalysed by indole-3-glycerol phosphate synthase / phosphoribosylanthranilate isomerase: trpCF.
(5) Indoleglycerol phosphate <=> L-Tryptophan. L-Serine + Indoleglycerol phosphate <=> L-Tryptophan + D-Glyceraldehyde 3-phosphate + H2O (R02722, EC 4.2.1.20). Catalysed by tryptophan synthase alpha chain: trpA (GP475_12225); tryptophan synthase beta chain: trpB (GP475_12220).

## Reaction sequence 18
(1) UDP <=> dUDP. Reaction R02018 (nrdE, nrdF), as in step 7 of reaction sequence 12.
(2) dUDP <=> dUTP. Reaction R02331 (GP475_09150), as in step 8 of reaction sequence 12.
(3) dUTP <=> dUMP. dUTP + H2O <=> dUMP + Diphosphate (R02100, EC 3.6.1.23). Catalysed by dUTP diphosphatase: GP475_06670.
(4) dUMP <=> dTMP. dUMP + 5,10-Methylenetetrahydrofolate <=> Dihydrofolate + dTMP (R02101, EC 2.1.1.45). Catalysed by thymidylate synthase: GP475_03715.
(5) dTMP <=> dTDP. ATP + dTMP <=> ADP + dTDP (R02094, EC 2.7.4.9). Catalysed by dTMP kinase: GP475_03200.
(6) dTDP <=> dTTP. ATP + dTDP <=> ADP + dTTP (R02093, EC 2.7.4.6). Catalysed by nucleoside-diphosphate kinase: GP475_09150.

## Reaction sequence 19
(1) Very-long-chain acyl-CoA <=> Very-long-chain alpha-carboxyacyl-CoA. ATP + Very-long-chain acyl-CoA + HCO3- <=> ADP + Orthophosphate + Very-long-chain alpha-carboxyacyl-CoA (R13256, EC 6.4.1.-). Catalysed by acetyl-CoA/propionyl-CoA/long-chain acyl-CoA carboxylase, biotin carboxylase, biotin carboxyl carrier protein: GP475_03030; long-chain acyl-CoA carboxylase carboxyl transferase subunit: GP475_11615; propionyl-CoA/long-chain acyl-CoA carboxylase carboxyl transferase subunit: GP475_03065, GP475_03070; acyl-CoA carboxylase epsilon subunit: GP475_03060.
(2) New starting compound: Meromycolic acid <=> Meromycoloyl-[acp Pks13]. ATP + Meromycolic acid + Acyl-carrier protein <=> AMP + Diphosphate + Meromycoloyl-[acp Pks13] (R13274, EC 6.2.1.-). Catalysed by fatty acyl-AMP ligase FadD32: GP475_11625.
(3) Meromycoloyl-[acp Pks13] + Very-long-chain alpha-carboxyacyl-CoA + alpha,alpha-Trehalose <=> Trehalose mycolic-beta-ketoester. Meromycoloyl-[acp] + Very-long-chain alpha-carboxyacyl-CoA + alpha,alpha-Trehalose <=> Trehalose mycolic-beta-ketoester + CoA + CO2 + Acyl-carrier protein (R13275). Catalysed by polyketide synthase 13: GP475_11620.
(4) Trehalose mycolic-beta-ketoester <=> Trehalose monomycolate. Trehalose monomycolate + NADP+ <=> Trehalose mycolic-beta-ketoester + NADPH + H+ (R13276). Catalysed by mycolic acid reductase: GP475_09580.
(5) Trehalose monomycolate <=> Trehalose dimycolate. 2 Trehalose monomycolate <=> alpha,alpha-Trehalose + Trehalose dimycolate (R13277, EC 2.3.1.122). Catalysed by diacylglycerol O-acyltransferase / trehalose O-mycolyltransferase / mycolyltransferase Ag85: GP475_11645.
(6) From the product of step 4: Trehalose monomycolate <=> mAGP. Trehalose monomycolate + AGP <=> alpha,alpha-Trehalose + mAGP (R13278, EC 2.3.1.-). Catalysed by diacylglycerol O-acyltransferase / trehalose O-mycolyltransferase / mycolyltransferase Ag85: GP475_11645.
(7) From the product of step 4: Trehalose monomycolate + D-Glucose <=> Glucose monomycolate. Trehalose monomycolate + D-Glucose <=> alpha,alpha-Trehalose + Glucose monomycolate (R13280, EC 2.3.1.-). Catalysed by diacylglycerol O-acyltransferase / trehalose O-mycolyltransferase / mycolyltransferase Ag85: GP475_11645.

## Reaction sequence 20
(1) L-Glutamate <=> N-Acetyl-L-glutamate. Acetyl-CoA + L-Glutamate <=> CoA + N-Acetyl-L-glutamate (R00259, EC 2.3.1.1). Catalysed by glutamate N-acetyltransferase / amino-acid N-acetyltransferase: argJ (GP475_05500); N-acetylglutamate synthase: GP475_10940.
(2) N-Acetyl-L-glutamate <=> N-Acetyl-L-glutamate 5-phosphate. ATP + N-Acetyl-L-glutamate <=> ADP + N-Acetyl-L-glutamate 5-phosphate (R02649, EC 2.7.2.8). Catalysed by acetylglutamate kinase: argB (GP475_05505).
(3) N-Acetyl-L-glutamate 5-phosphate <=> N-Acetyl-L-glutamate 5-semialdehyde. N-Acetyl-L-glutamate 5-semialdehyde + Orthophosphate + NADP+ <=> N-Acetyl-L-glutamate 5-phosphate + NADPH + H+ (R03443, EC 1.2.1.38). Catalysed by N-acetyl-gamma-glutamyl-phosphate reductase: GP475_05495.
(4) N-Acetyl-L-glutamate 5-semialdehyde <=> N-Acetylornithine. N-Acetylornithine + 2-Oxoglutarate <=> N-Acetyl-L-glutamate 5-semialdehyde + L-Glutamate (R02283, EC 2.6.1.11). Catalysed by acetylornithine/N-succinyldiaminopimelate aminotransferase: GP475_05510.
(5) N-Acetylornithine <=> L-Ornithine. N-Acetylornithine + L-Glutamate <=> L-Ornithine + N-Acetyl-L-glutamate (R02282, EC 2.3.1.35). Catalysed by glutamate N-acetyltransferase / amino-acid N-acetyltransferase: argJ.

## Reaction sequence 21
(1) IMP <=> Xanthosine 5'-phosphate. IMP + NAD+ + H2O <=> Xanthosine 5'-phosphate + NADH + H+ (R01130, EC 1.1.1.205). Catalysed by IMP dehydrogenase: guaB (GP475_02760), GP475_02765.
(2) Xanthosine 5'-phosphate <=> GMP. ATP + Xanthosine 5'-phosphate + Ammonia <=> AMP + Diphosphate + GMP (R01230, EC 6.3.5.2). Catalysed by GMP synthase (glutamine-hydrolysing): guaA (GP475_02770), GP475_06065. Alternatively: ATP + Xanthosine 5'-phosphate + L-Glutamine + H2O <=> AMP + Diphosphate + GMP + L-Glutamate (R01231, EC 6.3.5.2). Catalysed by GMP synthase (glutamine-hydrolysing): guaA, GP475_06065.
(3) GMP <=> GDP. ATP + GMP <=> ADP + GDP (R00332, EC 2.7.4.8). Catalysed by guanylate kinase: GP475_06310.
(4) GDP <=> GTP. ATP + GDP <=> ADP + GTP (R00330, EC 2.7.4.6). Catalysed by nucleoside-diphosphate kinase: GP475_09150.

## Reaction sequence 22
(1) UMP <=> UDP. ATP + UMP <=> ADP + UDP (R00158, EC 2.7.4.22). Catalysed by uridylate kinase: GP475_07300.
(2) UDP <=> UTP. ATP + UDP <=> ADP + UTP (R00156, EC 2.7.4.6). Catalysed by nucleoside-diphosphate kinase: GP475_09150.
(3) UTP <=> CTP. ATP + UTP + Ammonia <=> ADP + Orthophosphate + CTP (R00571, EC 6.3.4.2). Catalysed by CTP synthase: GP475_05605. Alternatively: ATP + UTP + L-Glutamine + H2O <=> ADP + Orthophosphate + CTP + L-Glutamate (R00573, EC 6.3.4.2). Catalysed by CTP synthase: GP475_05605.
(4) CTP <=> CDP. ATP + CDP <=> ADP + CTP (R00570, EC 2.7.4.6). Catalysed by nucleoside-diphosphate kinase: GP475_09150.

## Reaction sequence 23
(1) D-Fructose 6-phosphate + D-Glyceraldehyde 3-phosphate <=> D-Erythrose 4-phosphate + D-Xylulose 5-phosphate (R01067, EC 2.2.1.1). Catalysed by transketolase: GP475_06170.
(2) D-Erythrose 4-phosphate + D-Fructose 6-phosphate <=> Sedoheptulose 7-phosphate + D-Glyceraldehyde 3-phosphate. Sedoheptulose 7-phosphate + D-Glyceraldehyde 3-phosphate <=> D-Erythrose 4-phosphate + D-Fructose 6-phosphate (R08575, EC 2.2.1.2). Catalysed by transaldolase: tal (GP475_06175).
(3) Sedoheptulose 7-phosphate + D-Glyceraldehyde 3-phosphate <=> D-Ribose 5-phosphate + D-Xylulose 5-phosphate (R01641, EC 2.2.1.1). Catalysed by transketolase: GP475_06170.
(4) D-Xylulose 5-phosphate <=> D-Ribulose 5-phosphate. D-Ribulose 5-phosphate <=> D-Xylulose 5-phosphate (R01529, EC 5.1.3.1). Catalysed by ribulose-phosphate 3-epimerase: rpe (GP475_06265).
(5) D-Ribulose 5-phosphate <=> D-Ribose 5-phosphate. D-Ribose 5-phosphate <=> D-Ribulose 5-phosphate (R01056, EC 5.3.1.6). Catalysed by ribose 5-phosphate isomerase B: GP475_09450.

## Reaction sequence 24
(1) Pantothenate <=> D-4'-Phosphopantothenate. ATP + Pantothenate <=> ADP + D-4'-Phosphopantothenate (R03018, EC 2.7.1.33). Catalysed by type I pantothenate kinase: GP475_04265.
(2) D-4'-Phosphopantothenate <=> (R)-4'-Phosphopantothenoyl-L-cysteine. CTP + D-4'-Phosphopantothenate + L-Cysteine <=> CMP + Diphosphate + (R)-4'-Phosphopantothenoyl-L-cysteine (R04231, EC 6.3.2.5). Catalysed by phosphopantothenoylcysteine decarboxylase / phosphopantothenate---cysteine ligase: coaBC (GP475_06300).
(3) (R)-4'-Phosphopantothenoyl-L-cysteine <=> Pantetheine 4'-phosphate. (R)-4'-Phosphopantothenoyl-L-cysteine <=> Pantetheine 4'-phosphate + CO2 (R03269, EC 4.1.1.36). Catalysed by phosphopantothenoylcysteine decarboxylase / phosphopantothenate---cysteine ligase: coaBC.
(4) Pantetheine 4'-phosphate <=> Dephospho-CoA. ATP + Pantetheine 4'-phosphate <=> Diphosphate + Dephospho-CoA (R03035, EC 2.7.7.3). Catalysed by pantetheine-phosphate adenylyltransferase: coaD (GP475_05365).
(5) Dephospho-CoA <=> CoA. ATP + Dephospho-CoA <=> ADP + CoA (R00130, EC 2.7.1.24). Catalysed by dephospho-CoA kinase: GP475_05410.

## Reaction sequence 25
(1) Pimeloyl-[acyl-carrier protein] <=> 8-Amino-7-oxononanoate. Pimeloyl-[acyl-carrier protein] + L-Alanine <=> 8-Amino-7-oxononanoate + Acyl-carrier protein + CO2 (R10124, EC 2.3.1.47). Catalysed by 8-amino-7-oxononanoate synthase: GP475_10670.
(2) New starting compound: Pimeloyl-CoA <=> 8-Amino-7-oxononanoate. Pimeloyl-CoA + L-Alanine <=> 8-Amino-7-oxononanoate + CoA + CO2 (R03210, EC 2.3.1.47). Catalysed by 8-amino-7-oxononanoate synthase: GP475_10670.
(3) 8-Amino-7-oxononanoate <=> 7,8-Diaminononanoate. S-Adenosyl-L-methionine + 8-Amino-7-oxononanoate <=> S-Adenosyl-4-methylthio-2-oxobutanoate + 7,8-Diaminononanoate (R03231, EC 2.6.1.62). Catalysed by adenosylmethionine---8-amino-7-oxononanoate aminotransferase: GP475_12165.
(4) 7,8-Diaminononanoate <=> Dethiobiotin. ATP + 7,8-Diaminononanoate + CO2 <=> ADP + Orthophosphate + Dethiobiotin (R03182, EC 6.3.3.3). Catalysed by dethiobiotin synthetase: bioD (GP475_12170).
(5) Dethiobiotin <=> Biotin. Dethiobiotin + Sulfur donor + 2 S-Adenosyl-L-methionine + 2 e- + 2 H+ <=> Biotin + 2 L-Methionine + 2 5'-Deoxyadenosine (R01078, EC 2.8.1.6). Catalysed by biotin synthase: bioB (GP475_00320).

## Reaction sequence 26
(1) Decaprenol phosphate + UDP-N-acetyl-D-glucosamine <=> GlcNAc-pyrophosphoryldecaprenol. UDP-N-acetyl-D-glucosamine + Decaprenol phosphate <=> UMP + GlcNAc-pyrophosphoryldecaprenol (R12075, EC 2.7.8.35). Catalysed by UDP-GlcNAc:undecaprenyl-phosphate/decaprenyl-phosphate GlcNAc-1-phosphate transferase: GP475_04885.
(2) GlcNAc-pyrophosphoryldecaprenol + dTDP-L-rhamnose <=> Rhamnosyl-N-acetyl-glucosaminyl-decaprenyl diphosphate. dTDP-L-rhamnose + GlcNAc-pyrophosphoryldecaprenol <=> dTDP + Rhamnosyl-N-acetyl-glucosaminyl-decaprenyl diphosphate (R12077, EC 2.4.1.289). Catalysed by N-acetylglucosaminyl-diphospho-decaprenol L-rhamnosyltransferase: GP475_03150.
(3) Rhamnosyl-N-acetyl-glucosaminyl-decaprenyl diphosphate + UDP-alpha-D-galactofuranose <=> Glycolipid 3. UDP-alpha-D-galactofuranose + Rhamnosyl-N-acetyl-glucosaminyl-decaprenyl diphosphate <=> UDP + Glycolipid 3 (R12078, EC 2.4.1.287). Catalysed by rhamnopyranosyl-N-acetylglucosaminyl-diphospho-decaprenol beta-1,3/1,4-galactofuranosyltransferase: GP475_00915.
(4) Glycolipid 3 <=> Glycolipid 4. UDP-alpha-D-galactofuranose + Glycolipid 3 <=> UDP + Glycolipid 4 (R12079, EC 2.4.1.287). Catalysed by rhamnopyranosyl-N-acetylglucosaminyl-diphospho-decaprenol beta-1,3/1,4-galactofuranosyltransferase: GP475_00915.
(5) Glycolipid 4 <=> Glycolipid 5. UDP-alpha-D-galactofuranose + Glycolipid 4 <=> UDP + Glycolipid 5 (R12080, EC 2.4.1.288). Catalysed by galactofuranosylgalactofuranosylrhamnosyl-N-acetylglucosaminyl-diphospho-decaprenol beta-1,5/1,6-galactofuranosyltransferase: GP475_11670.

## Reaction sequence 27
(1) IMP <=> N6-(1,2-Dicarboxyethyl)-AMP. GTP + IMP + L-Aspartate <=> GDP + Orthophosphate + N6-(1,2-Dicarboxyethyl)-AMP (R01135, EC 6.3.4.4). Catalysed by adenylosuccinate synthase: GP475_11080.
(2) N6-(1,2-Dicarboxyethyl)-AMP <=> AMP. N6-(1,2-Dicarboxyethyl)-AMP <=> Fumarate + AMP (R01083, EC 4.3.2.2). Catalysed by adenylosuccinate lyase: GP475_10270.
(3) AMP <=> ADP. ATP + AMP <=> 2 ADP (R00127, EC 2.7.4.3). Catalysed by adenylate kinase: GP475_02465.
(4) ADP <=> ATP. ATP + NDP <=> ADP + Nucleoside triphosphate (R00331, EC 2.7.4.6). Catalysed by nucleoside-diphosphate kinase: GP475_09150.

## Reaction sequence 28
(1) Tetrahydrofolate <=> 5,10-Methylenetetrahydrofolate. 5,10-Methylenetetrahydrofolate + Glycine + H2O <=> Tetrahydrofolate + L-Serine (R00945, EC 2.1.2.1). Catalysed by glycine hydroxymethyltransferase: GP475_04270.
(2) 5,10-Methylenetetrahydrofolate <=> 5,10-Methenyltetrahydrofolate. 5,10-Methylenetetrahydrofolate + NADP+ <=> 5,10-Methenyltetrahydrofolate + NADPH (R01220, EC 1.5.1.5). Catalysed by methylenetetrahydrofolate dehydrogenase (NADP+) / methenyltetrahydrofolate cyclohydrolase: GP475_02870.
(3) 5,10-Methenyltetrahydrofolate <=> 10-Formyltetrahydrofolate. 5,10-Methenyltetrahydrofolate + H2O <=> 10-Formyltetrahydrofolate + H+ (R01655, EC 3.5.4.9). Catalysed by methylenetetrahydrofolate dehydrogenase (NADP+) / methenyltetrahydrofolate cyclohydrolase: GP475_02870.
(4) 10-Formyltetrahydrofolate <=> Tetrahydrofolate. Tetrahydrofolate + Formate + ATP <=> ADP + Orthophosphate + 10-Formyltetrahydrofolate (R00943, EC 6.3.4.3). Catalysed by formate--tetrahydrofolate ligase: GP475_05915.

## Reaction sequence 29 (genes listed for only part of it)
(1) L-Histidine <=> Urocanate. L-Histidine <=> Urocanate + Ammonia (R01168, EC 4.3.1.3). Catalysed by histidine ammonia-lyase: hutH (GP475_00985).
(2) Urocanate <=> 4-Imidazolone-5-propanoate. 4-Imidazolone-5-propanoate <=> Urocanate + H2O (R02914, EC 4.2.1.49). Catalysed by urocanate hydratase: GP475_00970.
(3) 4-Imidazolone-5-propanoate <=> N-Formimino-L-glutamate. 4-Imidazolone-5-propanoate + H2O <=> N-Formimino-L-glutamate (R02288, EC 3.5.2.7). Catalysed by imidazolonepropionase: GP475_00980.
(4) N-Formimino-L-glutamate <=> N-Formyl-L-glutamate. Reaction R02286. No gene is listed for this step.
(5) N-Formyl-L-glutamate <=> L-Glutamate. Reaction R00525. No gene is listed for this step.
Alternative to steps 4-5: N-Formimino-L-glutamate <=> L-Glutamate. N-Formimino-L-glutamate + H2O <=> L-Glutamate + Formamide (R02285, EC 3.5.3.8). Catalysed by formiminoglutamase: hutG (GP475_00960).

## Reaction sequence 30
(1) alpha-D-Glucose <=> alpha-D-Glucose 6-phosphate. Reaction R01786 (GP475_00360, GP475_07940), as in step 1 of reaction sequence 5. Alternatively: Reaction R02189 (GP475_06690), as in step 1 of reaction sequence 5.
(2) alpha-D-Glucose 6-phosphate <=> D-Glucose 1-phosphate. D-Glucose 1-phosphate <=> alpha-D-Glucose 6-phosphate (R00959, EC 5.4.2.2). Catalysed by phosphoglucomutase: GP475_09955.
(3) D-Glucose 1-phosphate <=> UDP-glucose. UTP + D-Glucose 1-phosphate <=> Diphosphate + UDP-glucose (R00289, EC 2.7.7.9). Catalysed by UTP--glucose-1-phosphate uridylyltransferase: GP475_03890.

## Reaction sequence 31
(1) Glycine + Lipoylprotein <=> [Protein]-S8-aminomethyldihydrolipoyllysine + CO2 (R03425, EC 1.4.4.2). Catalysed by glycine cleavage system P protein (glycine dehydrogenase): gcvP (GP475_08025).
(2) [Protein]-S8-aminomethyldihydrolipoyllysine + Tetrahydrofolate <=> Dihydrolipoylprotein + 5,10-Methylenetetrahydrofolate + Ammonia (R04125, EC 2.1.2.10). Catalysed by glycine cleavage system T protein (aminomethyltransferase): gcvT (GP475_08030).
(3) Dihydrolipoylprotein <=> Lipoylprotein. Dihydrolipoylprotein + NAD+ <=> Lipoylprotein + NADH + H+ (R03815, EC 1.8.1.4). Catalysed by dihydrolipoyl dehydrogenase: lpdA.
(4) From the substrate of step 2: Glycine + Tetrahydrofolate <=> Ammonia + 5,10-Methylenetetrahydrofolate. Glycine + Tetrahydrofolate + NAD+ <=> 5,10-Methylenetetrahydrofolate + Ammonia + CO2 + NADH + H+ (R01221, EC 1.4.1.27). Catalysed by glycine cleavage system P protein (glycine dehydrogenase): gcvP; dihydrolipoyl dehydrogenase: lpdA; glycine cleavage system T protein (aminomethyltransferase): gcvT; glycine cleavage system H protein: gcvH (GP475_08035).

## Reaction sequence 32
(1) Catechol <=> cis,cis-Muconate. Catechol + Oxygen <=> cis,cis-Muconate (R00817, EC 1.13.11.1). Catalysed by catechol 1,2-dioxygenase: catA (GP475_09390).
(2) cis,cis-Muconate <=> (S)-5-Oxo-2,5-dihydrofuran-2-acetate (R06989, EC 5.5.1.1). Catalysed by muconate cycloisomerase: GP475_09385.
(3) (S)-5-Oxo-2,5-dihydrofuran-2-acetate <=> 2-Oxo-2,3-dihydrofuran-5-acetate (R06990, EC 5.3.3.4). Catalysed by muconolactone D-isomerase: GP475_09380.
(4) 2-Oxo-2,3-dihydrofuran-5-acetate <=> 3-Oxoadipate. 2-Oxo-2,3-dihydrofuran-5-acetate + H2O <=> 3-Oxoadipate (R02991, EC 3.1.1.24). Catalysed by 3-oxoadipate enol-lactonase: GP475_09255.

## Reaction sequence 33
(1) 3-Methyl-2-oxobutanoic acid + Acetyl-CoA <=> alpha-Isopropylmalate. alpha-Isopropylmalate + CoA <=> Acetyl-CoA + 3-Methyl-2-oxobutanoic acid + H2O (R01213, EC 2.3.3.13). Catalysed by 2-isopropylmalate synthase: leuA (GP475_01360).
(2) alpha-Isopropylmalate => (2R,3S)-3-Isopropylmalate. alpha-Isopropylmalate <=> 2-Isopropylmaleate + H2O (R03968, EC 4.2.1.33). Catalysed by 3-isopropylmalate/(R)-2-methylmalate dehydratase large subunit: leuC (GP475_05305); 3-isopropylmalate/(R)-2-methylmalate dehydratase small subunit: leuD (GP475_05310). Then: (2R,3S)-3-Isopropylmalate <=> 2-Isopropylmaleate + H2O (R04001, EC 4.2.1.33). Catalysed by 3-isopropylmalate/(R)-2-methylmalate dehydratase large subunit: leuC; 3-isopropylmalate/(R)-2-methylmalate dehydratase small subunit: leuD.
(3) (2R,3S)-3-Isopropylmalate <=> 4-Methyl-2-oxopentanoate. (2R,3S)-3-Isopropylmalate + NAD+ <=> (2S)-2-Isopropyl-3-oxosuccinate + NADH + H+ (R04426, EC 1.1.1.85). Catalysed by 3-isopropylmalate dehydrogenase: GP475_05190. Then: 4-Methyl-2-oxopentanoate + CO2 <=> (2S)-2-Isopropyl-3-oxosuccinate (R01652). Non-enzymatic.

Name of this pathway: Metabolic pathways - Corynebacterium poyangense
KEGG pathway cpoy01100
